# Cardiolipin Biosynthesis CL(12:0/14:0/i-14:0/17:0) (PW266338)

Organism: Mus musculus
Category: Metabolic
Propagated by homology from PW191846

## Summary
Cardiolipin (CL) is an important component of the inner mitochondrial membrane where it constitutes about 20% of the total lipid composition. It is essential for the optimal function of numerous enzymes that are involved in mitochondrial energy metabolism (Wikipedia). Cardiolipin biosynthesis occurs mainly in the mitochondria, but there also exists an alternative synthesis route for CDP-diacylglycerol that takes place in the endoplasmic reticulum. This second route may supplement this pathway. All membrane-localized enzymes are coloured dark green in the image. First, dihydroxyacetone phosphate (or glycerone phosphate) from glycolysis is used by the cytosolic enzyme glycerol-3-phosphate dehydrogenase [NAD(+)] to synthesize sn-glycerol 3-phosphate. Second, the mitochondrial outer membrane enzyme glycerol-3-phosphate acyltransferase esterifies an acyl-group to the sn-1 position of sn-glycerol 3-phosphate to form 1-acyl-sn-glycerol 3-phosphate (lysophosphatidic acid or LPA). Third, the enzyme 1-acyl-sn-glycerol-3-phosphate acyltransferase converts LPA into phosphatidic acid (PA or 1,2-diacyl-sn-glycerol 3-phosphate) by esterifying an acyl-group to the sn-2 position of the glycerol backbone. PA is then transferred to the inner mitochondrial membrane to continue cardiolipin synthesis. Fourth, magnesium-dependent phosphatidate cytidylyltransferase catalyzes the conversion of PA into CDP-diacylglycerol. Fifth, CDP-diacylglycerol--glycerol-3-phosphate 3-phosphatidyltransferase synthesizes phosphatidylglycerophosphate (PGP). Sixth, phosphatidylglycerophosphatase and protein-tyrosine phosphatase dephosphorylates PGP to form phosphatidylglycerol (PG). Last, cardiolipin synthase catalyzes the synthesis of cardiolipin by transferring a phosphatidyl group from a second CDP-diacylglycerol to PG. It requires a divalent metal cation cofactor.

## Reactions among these elements
1. Dihydroxyacetone phosphate + NADH => Glycerol 3-phosphate + NAD; catalyst: Glycerol-3-phosphate dehydrogenase [NAD(+)], cytoplasmic (Gpd1)
2. Lauroyl-CoA + Glycerol 3-phosphate => Coenzyme A + LysoPA(12:0/0:0); catalyst: Glycerol-3-phosphate acyltransferase (Gpam), glycerol-3-phosphate acyltransferase

## Proteins
Glycerol-3-phosphate dehydrogenase [NAD(+)], cytoplasmic (Gpd1, P13707); Glycerol-3-phosphate dehydrogenase [NAD(+)], cytoplasmic (Gpd1, Q5DTS5); 1-Acyl-sn-glycerol-3-phosphate acyltransferase epsilon (Agpat5, Q9D1E8); 1-acyl-sn-glycerol-3-phosphate acyltransferase epsilon (Agpat5, Q8CGN6); Phosphatidate cytidylyltransferase 2 (Cds2, Q99L43); Phosphatidate cytidylyltransferase 2 (Cds2, Q6NSU1); CDP-diacylglycerol--glycerol-3-phosphate 3-phosphatidyltransferase, mitochondrial (Pgs1, Q8BHF7); CDP-diacylglycerol--glycerol-3-phosphate 3-phosphatidyltransferase, mitochondrial (Pgs1, Q8R4R7); Phosphatidylglycerophosphatase and protein-tyrosine phosphatase 1 (Ptpmt1, Q66GT5); Phosphatidylglycerophosphatase and protein-tyrosine phosphatase 1 (Ptpmt1, Q9D622); Glycerol-3-phosphate acyltransferase; Cardiolipin synthase

## Genes in the diagram
Gpam, Crls1

## Metabolites
CDP-DG(12:0/14:0); Coenzyme A; Cytidine monophosphate; Cytidine triphosphate; Dihydroxyacetone phosphate; Glycerol 3-phosphate; Hydrogen Ion; Lauroyl-CoA; LysoPA(12:0/0:0); NAD; NADH; PA(12:0/14:0); PG(16:0/16:0); PGP(12:0/14:0); Phosphate; Pyrophosphate; Tetradecanoyl-CoA ; Water